Polyketide sugar unit biosynthesis in Lactobacillus fermentum (strain NBRC 3956 / LMG 18251)
Subsystem of Path2Models BMID000000140872, a genome-scale metabolic model of Lactobacillus fermentum (strain NBRC 3956 / LMG 18251). It holds 4 reactions and 10 genes.
The model assigns no subsystems; reactions are grouped by the KEGG pathway of their KEGG reaction, so a group may be only a fragment of its pathway. Arrows are two-way because the pipeline did not curate directions.

1. dTDP-6-deoxy-L-talose:NADP+ 4-oxidoreductase, EC 1.1.1.133, 1.1.1.134
   H(+) + dTDP-4-dehydro-6-deoxy-L-mannose(2-) + NADPH ⇌ NADP(+) + dTDP-6-deoxy-beta-L-mannose  (intracellular)
   Genes: LAF_0099 or MetaCyc_GJ2S_101_MONOMER

2. dTDP-4-dehydro-6-deoxy-D-glucose 3,5-epimerase, EC 5.1.3.13
   dTDP-4-dehydro-6-deoxy-L-mannose(2-) ⇌ dTDP-4-dehydro-6-deoxy-alpha-D-glucose  (intracellular)
   Genes: LAF_0097 or MetaCyc_GJ2S_99_MONOMER

3. dTDPglucose 4,6-hydro-lyase, EC 4.2.1.46
   H2O + dTDP-4-dehydro-6-deoxy-alpha-D-glucose ⇌ dTDP-alpha-D-glucose  (intracellular)
   Genes: LAF_0098 or LAF_1401 or MetaCyc_GJ2S_100_MONOMER or MetaCyc_GJ2S_1463_MONOMER

4. dTTP:alpha-D-glucose-1-phosphate thymidylyltransferase, EC 2.7.7.24, 2.7.7.33
   H(+) + diphosphate(3-) + dTDP-alpha-D-glucose ⇌ H(+) + dTTP(3-) + alpha-D-glucose 1-phosphate(2-)  (intracellular)
   Genes: LAF_0096 or MetaCyc_GJ2S_98_MONOMER